Pathway: Chlorocyclohexane and chlorobenzene degradation - Escherichia coli JJ1886
KEGG pathway ecoj00361
Organism: Escherichia coli JJ1886 (Prokaryotes > Bacteria > Enterobacteria > Escherichia)
Projected from a reference pathway through KEGG orthologs, so not all of it need apply to this organism.
Class: Metabolism > Xenobiotics biodegradation and metabolism

## Reactions
2,5-Dichloro-carboxymethylenebut-2-en-4-olide => 2,5-Dichloro-4-oxohex-2-enedioate. 2,5-Dichloro-carboxymethylenebut-2-en-4-olide + H2O <=> 2,5-Dichloro-4-oxohex-2-enedioate (R06835, EC 3.1.1.45). Catalysed by carboxymethylenebutenolidase: P423_16935, P423_21270.
cis-2-Chloro-4-carboxymethylenebut-2-en-1,4-olide => 2-Chloromaleylacetate. cis-2-Chloro-4-carboxymethylenebut-2-en-1,4-olide + H2O <=> 2-Chloromaleylacetate (R05511, EC 3.1.1.45). Catalysed by carboxymethylenebutenolidase: P423_16935, P423_21270.
trans-4-Carboxymethylenebut-2-en-4-olide => 2-Maleylacetate. trans-4-Carboxymethylenebut-2-en-4-olide + H2O <=> 2-Maleylacetate (R06838, EC 3.1.1.45). Catalysed by carboxymethylenebutenolidase: P423_16935, P423_21270.
cis-4-Carboxymethylenebut-2-en-4-olide => 2-Maleylacetate. cis-4-Carboxymethylenebut-2-en-4-olide + H2O <=> 2-Maleylacetate (R03893, EC 3.1.1.45). Catalysed by carboxymethylenebutenolidase: P423_16935, P423_21270.
Protoanemonin => cis-Acetylacrylate. Protoanemonin + H2O <=> cis-Acetylacrylate (R05510, EC 3.1.1.45). Catalysed by carboxymethylenebutenolidase: P423_16935, P423_21270.
2,3,5-Trichlorodienelactone => 2,3,5-Trichloromaleylacetate. 2,3,5-Trichlorodienelactone + H2O <=> 2,3,5-Trichloromaleylacetate (R09136, EC 3.1.1.45). Catalysed by carboxymethylenebutenolidase: P423_16935, P423_21270.
